One subsystem of AGORA2 Escherichia coli KTE215, a genome-scale metabolic model of Escherichia coli KTE215, version 2.01: 15 reactions and 23 genes.

reaction | equation | compartment | EC | gene rule | PMID
Erythrose 4-phosphate dehydrogenase | D-Erythrose 4-phosphate + Water + Nicotinamide adenine dinucleotide ⇌ 4-Phospho-D-erythronate + 2 proton + Nicotinamide adenine dinucleotide - reduced | cytosol | 1.2.1.72 | 1181761.3.1638.peg | -
Erythronate 4-phosphate (4per) dehydrogenase | 4-Phospho-D-erythronate + Nicotinamide adenine dinucleotide ⇌ proton + Nicotinamide adenine dinucleotide - reduced + 2-Oxo-3-hydroxy-4-phosphobutanoate | cytosol | 1.1.1.290 | 1181761.3.1250_4.peg or 1181761.3.2620_3.peg or 1181761.3.3120_4.peg | -
O-Phospho-4-hydroxy-L-threonine:2-oxoglutarate aminotransferase | L-glutamate + 2-Oxo-3-hydroxy-4-phosphobutanoate ⇌ 2-Oxoglutarate + O-Phospho-4-hydroxy-L-threonine | cytosol | 2.6.1.52 | 1181761.3.1028.peg | -
4-Hydroxy-L-threonine synthase | Water + O-Phospho-4-hydroxy-L-threonine → 4-Hydroxy-L-threonine + hydrogenphosphate | cytosol | 4.2.3.1 | A175_RS22200 or WP_000781073.1 | -
NAD-dependent threonine 4-phosphate dehydrogenase | Nicotinamide adenine dinucleotide + O-Phospho-4-hydroxy-L-threonine ⇌ 2-Amino-3-oxo-4-phosphonooxybutyrate + proton + Nicotinamide adenine dinucleotide - reduced | cytosol | 1.1.1.262 | 1181761.3.232_6.peg or 1181761.3.805_7.peg | -
4-hydroxythreonine-4-phosphate dehydrogenase | 2-Amino-3-oxo-4-phosphonooxybutyrate + proton → 3-Amino-2-oxopropyl phosphate + Carbon dioxide | cytosol | 1.1.1.262 | WP_001059573.1 or A175_RS21960 or A175_RS19205 | -
pyridoxine 5-phosphate synthase | 3-Amino-2-oxopropyl phosphate + 1-deoxy-D-xylulose 5-phosphate → 2 Water + proton + Pyridoxine 5-phosphate + hydrogenphosphate | cytosol | 2.6.99.2 | 1181761.3.2828.peg | -
Pyridoxine 5-Phosphate Oxidase | O2 + Pyridoxine 5-phosphate → Hydrogen peroxide + Pyridoxal 5-phosphate | cytosol | 1.4.3.5 | 1181761.3.1838.peg | -
Pyridoxal 5-Phosphate Phosphatase | Water + Pyridoxal 5-phosphate → hydrogenphosphate + Pyridoxal | cytosol | 3.1.3.74 | 1181761.3.877_16.peg | -
Pyridoxal Kinase | ATP + Pyridoxal → ADP + proton + Pyridoxal 5-phosphate | cytosol | 2.7.1.35 | 1181761.3.1836_11.peg or 1181761.3.2699_11.peg | -
pyridoxine 5-phosphate oxidase (anaerboic | Nicotinamide adenine dinucleotide + Pyridoxine 5-phosphate → proton + Nicotinamide adenine dinucleotide - reduced + Pyridoxal 5-phosphate | cytosol | 1.4.3.5 | - | -
4-(phosphonooxy)threonine:NAD oxidoreductase | Nicotinamide adenine dinucleotide + O-Phospho-4-hydroxy-L-threonine ⇌ 3-Amino-2-oxopropyl phosphate + Carbon dioxide + Nicotinamide adenine dinucleotide - reduced | cytosol | - | A175_RS19205 or WP_001059573.1 or A175_RS21960 | -
Pyridoxamine Kinase | ATP + Pyridoxamine → ADP + proton + Pyridoxamine 5-phosphate | cytosol | 2.7.1.35 | (A175_RS10255 or A175_RS14375 or WP_001350223.1) or (A175_RS22205 or WP_000241663.1) | -
Pyridoxamine 5-Phosphate Oxidase | Water + O2 + Pyridoxamine 5-phosphate → Hydrogen peroxide + Ammonium + Pyridoxal 5-phosphate | cytosol | 1.4.3.5 | A175_RS14365 | -
Pyridoxine Kinase | ATP + Pyridoxine → ADP + proton + Pyridoxine 5-phosphate | cytosol | 2.7.1.35 | (WP_001350223.1 or A175_RS14375 or A175_RS10255) or (WP_000241663.1 or A175_RS22205) | -

Genes: A175_RS22200, WP_000781073.1, WP_001059573.1, A175_RS21960, A175_RS19205, 1181761.3.1638.peg, 1181761.3.1028.peg, 1181761.3.1838.peg, 1181761.3.2828.peg, 1181761.3.1250_4.peg, 1181761.3.2620_3.peg, 1181761.3.3120_4.peg, 1181761.3.232_6.peg, 1181761.3.805_7.peg, A175_RS14365, A175_RS10255, A175_RS14375, WP_001350223.1, A175_RS22205, WP_000241663.1, 1181761.3.1836_11.peg, 1181761.3.2699_11.peg, 1181761.3.877_16.peg

Subsystem: Vitamin B6 metabolism